Valine, leucine and isoleucine degradation in Bacillus subtilis subsp. subtilis str. 168
Subsystem of cl2-2c_transposed_filled_constrained (YahyaFarooqi/AntiGEM), a genome-scale metabolic model of Bacillus subtilis subsp. subtilis str. 168. It holds 3 reactions and 4 genes.
The model file names no subsystems; reactions are grouped by the subsystem or pathway that their identifiers have in BiGG, VMH, KEGG or MetaCyc, so a group may be only a fragment of its pathway.

- 4-Methyl-2-oxopentanoate + Coenzyme A + Nicotinamide adenine dinucleotide => CO2 + Isovaleryl-CoA + Nicotinamide adenine dinucleotide - reduced in the cytosol. 2-oxoisovalerate dehydrogenase (acylating; 4-methyl-2-oxopentaoate) (EC 1.2.1.25), encoded by bkdAA and bkdAB and bkdB and lpdV. Rhea 25179, 25180; KEGG R01651; MetaNetX MNXR102172.
- 3-Methyl-2-oxobutanoate + Coenzyme A + Nicotinamide adenine dinucleotide => CO2 + Isobutyryl-CoA + Nicotinamide adenine dinucleotide - reduced in the cytosol. 2-oxoisovalerate dehydrogenase (acylating; 3-methyl-2-oxobutanoate) (EC 1.2.1.25), encoded by bkdAA and bkdAB and bkdB and lpdV. Rhea 13997, 13999; KEGG R01210; MetaNetX MNXR102173.
- (S)-3-Methyl-2-oxopentanoate + Coenzyme A + Nicotinamide adenine dinucleotide => 2-Methylbutanoyl-CoA + CO2 + Nicotinamide adenine dinucleotide - reduced in the cytosol. 2-oxoisovalerate dehydrogenase (acylating; 3-methyl-2-oxopentanoate) (EC 1.2.1.25), encoded by bkdAA and bkdAB and bkdB and lpdV. Rhea 30907, 30908; MetaNetX MNXR102174.

Genes: bkdAA, bkdAB, bkdB, lpdV